One subsystem of NT5032 (franciscozorrilla/melanie_screen_GEMs), a genome-scale metabolic model of an organism or community that the file does not name: 93 reactions.
The model file names no subsystems; reactions are grouped by the subsystem or pathway that their identifiers have in BiGG, VMH, KEGG or MetaCyc, so a group may be only a fragment of its pathway.

1. 3-hydroxypropionate transport via diffusion (extracellular to periplasm)
   3-Hydroxypropanoate [extracellular space] <-> 3-Hydroxypropanoate [periplasm]

2. LalaDgluMdap (tripeptide) transport via diffusion (extracellular to periplasm)
   L-alanine-D-glutamate-meso-2,6-diaminoheptanedioate [extracellular space] <-> L-alanine-D-glutamate-meso-2,6-diaminoheptanedioate [periplasm]

3. LalaDgluMdapDala (pentapeptide) transport via diffusion (extracellular to periplasm)
   L-alanine-D-glutamate-meso-2,6-diaminoheptanedioate-D-alanine [extracellular space] <-> L-alanine-D-glutamate-meso-2,6-diaminoheptanedioate-D-alanine [periplasm]

4. 5-Methylthio-D-ribose transport via proton diffusion (extracellular to periplasm)
   5-Methylthio-D-ribose [extracellular space] <-> 5-Methylthio-D-ribose [periplasm]

5. 4-aminobutyrate transport via diffusion (extracellular to periplasm)
   4-Aminobutanoate [extracellular space] <-> 4-Aminobutanoate [periplasm]

6. Acetoacetate transport via diffusion (extracellular to periplasm)
   Acetoacetate [extracellular space] <-> Acetoacetate [periplasm]

7. N-Acetyl-D-glucosamine transport via diffusion (extracellular to periplasm)
   N-Acetyl-D-glucosamine [extracellular space] <-> N-Acetyl-D-glucosamine [periplasm]

8. N-acetyl-D-mannosamine transport via diffusion (extracellular to periplasm)
   N-Acetyl-D-mannosamine [extracellular space] <-> N-Acetyl-D-mannosamine [periplasm]

9. Adenine transport via diffusion (extracellular to periplasm)
   Adenine [extracellular space] <-> Adenine [periplasm]

10. L-alanine transport via diffusion (extracellular to periplasm)
   L-Alanine [extracellular space] <-> L-Alanine [periplasm]

11. GlcNAc-anhMurNAc transport via diffusion (extracellular to periplasm)
   N-Acetyl-D-glucosamine(anhydrous)N-Acetylmuramic acid [extracellular space] <-> N-Acetyl-D-glucosamine(anhydrous)N-Acetylmuramic acid [periplasm]

12. L-arginine transport via diffusion (extracellular to periplasm)
   L-Arginine [extracellular space] <-> L-Arginine [periplasm]

13. L-ascorbate transport via diffusion (extracellular to periplasm)
   L-Ascorbate [extracellular space] <-> L-Ascorbate [periplasm]

14. L-asparagine transport via diffusion (extracellular to periplasm)
   L-Asparagine [extracellular space] <-> L-Asparagine [periplasm]

15. Arsenite transport via diffusion (extracellular to periplasm)
   Arsenite [extracellular space] <-> Arsenite [periplasm]

16. L-aspartate transport via diffusion (extracellular to periplasm)
   L-Aspartate [extracellular space] <-> L-Aspartate [periplasm]

17. Butyrate transport via diffusion (extracellular to periplasm)
   Butyrate (n-C4:0) [extracellular space] <-> Butyrate (n-C4:0) [periplasm]

18. Cadmium (Cd+2) transport via diffusion (extracellular to periplasm)
   Cadmium [extracellular space] <-> Cadmium [periplasm]

19. L-Cysteinylglycine transport via diffusion (extracellular to periplasm)
   Cys-Gly [extracellular space] <-> Cys-Gly [periplasm]

20. Citrate transport via diffusion (extracellular to periplasm)
   Citrate [extracellular space] <-> Citrate [periplasm]

21. Chloride (Cl-1) transport via diffusion (extracellular to periplasm)
   Chloride [extracellular space] <-> Chloride [periplasm]

22. L-carnitine transport via diffusion (extracellular to periplasm)
   L-Carnitine [extracellular space] <-> L-Carnitine [periplasm]

23. Copper (Cu+2) transport via diffusion (extracellular to periplasm)
   Cu2+ [extracellular space] <-> Cu2+ [periplasm]

24. Cyanide transport via diffusion (extracellular to periplasm)
   Hydrogen cyanide [extracellular space] <-> Hydrogen cyanide [periplasm]

25. D-Alanine transport via diffusion (extracellular to periplasm)
   D-Alanine [extracellular space] <-> D-Alanine [periplasm]

26. D-arabinose transport via diffusion (extracellular to periplasm)
   D Arabinose [extracellular space] <-> D Arabinose [periplasm]

27. Iron (III) transport via diffusion (extracellular to periplasm)
   Fe3+ [extracellular space] <-> Fe3+ [periplasm]

28. Ferrioxamine G transport via diffusion extracellular to periplasm
   Ferrioxamine-G [extracellular space] <-> Ferrioxamine-G [periplasm]

29. D-fructose transport via diffusion (extracellular to periplasm)
   D-Fructose [extracellular space] <-> D-Fructose [periplasm]

30. L-fucose transport via diffusion (extracellular to periplasm)
   L-Fucose [extracellular space] <-> L-Fucose [periplasm]

31. Fumarate transport via diffusion (extracellular to periplasm)
   Fumarate [extracellular space] <-> Fumarate [periplasm]

32. Glycero-3-phosphocholine transport via diffusion (extracellular to periplasm)
   Sn-Glycero-3-phosphocholine [extracellular space] <-> Sn-Glycero-3-phosphocholine [periplasm]

33. Glycero-3-phospho-1-inositol transport via diffusion (extracellular to periplasm)
   Sn-Glycero-3-phospho-1-inositol [extracellular space] <-> Sn-Glycero-3-phospho-1-inositol [periplasm]

34. Glycerophosphserine transport via diffusion (extracellular to periplasm)
   Glycerophosphoserine [extracellular space] <-> Glycerophosphoserine [periplasm]

35. L-galactonate transport via diffusion (extracellular to periplasm)
   L-Galactonate [extracellular space] <-> L-Galactonate [periplasm]

36. D-galactose transport via diffusion (extracellular to periplasm)
   D-Galactose [extracellular space] <-> D-Galactose [periplasm]

37. D-glucosamine transport via diffusion (extracellular to periplasm)
   D-Glucosamine [extracellular space] <-> D-Glucosamine [periplasm]

38. Gamma-butyrobetaine transport via diffusion (extracellular to periplasm)
   Gamma-butyrobetaine [extracellular space] <-> Gamma-butyrobetaine [periplasm]

39. D-glucarate transport via diffusion (extracellular to periplasm)
   D-Glucarate [extracellular space] <-> D-Glucarate [periplasm]

40. Glucose transport via diffusion (extracellular to periplasm)
   D-Glucose [extracellular space] <-> D-Glucose [periplasm]

41. D-glucuronat transport via diffusion (extracellular to periplasm)
   D-Glucuronate [extracellular space] <-> D-Glucuronate [periplasm]

42. L-glutamine transport via diffusion (extracellular to periplasm)
   L-Glutamine [extracellular space] <-> L-Glutamine [periplasm]

43. Glutathione transport via diffusion (extracellular to periplasm)
   Reduced glutathione [extracellular space] <-> Reduced glutathione [periplasm]

44. H2O transport via diffusion (extracellular to periplasm)
   H2O [extracellular space] <-> H2O [periplasm]
   Genes: none (spontaneous)

45. H2s transport via diffusion (extracellular to periplasm)
   Hydrogen sulfide [extracellular space] <-> Hydrogen sulfide [periplasm]

46. Mercury (Hg+2) transport via diffusion (extracellular to periplasm)
   Hg2+ [extracellular space] <-> Hg2+ [periplasm]

47. L-histidine transport via diffusion (extracellular to periplasm)
   L-Histidine [extracellular space] <-> L-Histidine [periplasm]

48. Hypoxanthine transport via diffusion (extracellular to periplasm)
   Hypoxanthine [extracellular space] <-> Hypoxanthine [periplasm]

49. L-idonate transport via diffusion (extracellular to periplasm)
   L-Idonate [extracellular space] <-> L-Idonate [periplasm]

50. Inositol transport via diffusion (extracellular to periplasm)
   Myo-Inositol [extracellular space] <-> Myo-Inositol [periplasm]

51. Potassium transport via diffusion (extracellular to periplasm)
   Potassium [extracellular space] <-> Potassium [periplasm]

52. L-alanyl-D-glutamate transport via diffusion (extracellular to periplasm)
   L-alanine-D-glutamate [extracellular space] <-> L-alanine-D-glutamate [periplasm]

53. L-alanyl-L-glutamate transport via diffusion (extracellular to periplasm)
   L-alanine-L-glutamate [extracellular space] <-> L-alanine-L-glutamate [periplasm]

54. Lactose transport via diffusion (extracellular to periplasm)
   Lactose [extracellular space] <-> Lactose [periplasm]

55. L-lysine transport via diffusion (extracellular to periplasm)
   L-Lysine [extracellular space] <-> L-Lysine [periplasm]

56. Malate transport via diffusion (extracellular to periplasm)
   L-Malate [extracellular space] <-> L-Malate [periplasm]

57. 2-O-alpha-mannosyl-D-glycerate transport via diffusion (extracellular to periplasm)
   2(alpha-D-Mannosyl)-D-glycerate [extracellular space] <-> 2(alpha-D-Mannosyl)-D-glycerate [periplasm]

58. D-mannose transport via diffusion (extracellular to periplasm)
   D-Mannose [extracellular space] <-> D-Mannose [periplasm]

59. Melibiose transport via diffusion (extracellular to periplasm)
   Melibiose [extracellular space] <-> Melibiose [periplasm]

60. L-methionine transport via diffusion (extracellular to periplasm)
   L-Methionine [extracellular space] <-> L-Methionine [periplasm]

61. Magnesium (Mg+2) transport via diffusion (extracellular to periplasm)
   Magnesium [extracellular space] <-> Magnesium [periplasm]

62. Nitrious oxide transport via diffusion (extracellular to periplasm)
   Nitrous oxide [extracellular space] <-> Nitrous oxide [periplasm]

63. Ammonia transport via diffusion (extracellular to periplasm)
   Ammonium [extracellular space] <-> Ammonium [periplasm]
   Genes: none (spontaneous)

64. Nickel transport via diffusion (extracellular to periplasm)
   Nickel [extracellular space] <-> Nickel [periplasm]

65. NMN transport via diffusion (extracellular to periplasm)
   NMN [extracellular space] <-> NMN [periplasm]

66. Nitric oxide transport via diffusion (extracellular to periplasm)
   Nitric oxide [extracellular space] <-> Nitric oxide [periplasm]

67. Ornithine transport via diffusion (extracellular to periplasm)
   Ornithine [extracellular space] <-> Ornithine [periplasm]

68. Phosphoenolpyruvate transport via diffusion extracellular to periplasm
   Phosphoenolpyruvate [extracellular space] <-> Phosphoenolpyruvate [periplasm]

69. Phosphate transport via diffusion (extracellular to periplasm)
   Phosphate [extracellular space] <-> Phosphate [periplasm]

70. Propanal transport via diffusion (extracellular to periplasm)
   Propanal [extracellular space] <-> Propanal [periplasm]

71. Propionate transport via diffusion
   Propionate (n-C3:0) [extracellular space] <-> Propionate (n-C3:0) [periplasm]

72. L-Prolinylglycine transport via diffusion (extracellular to periplasm)
   L-Prolinylglycine [extracellular space] <-> L-Prolinylglycine [periplasm]

73. L-proline transport via diffusion (extracellular to periplasm)
   L-Proline [extracellular space] <-> L-Proline [periplasm]

74. Putrescine transport via diffusion (extracellular to periplasm)
   Putrescine [extracellular space] <-> Putrescine [periplasm]

75. Pyridoxine transport via diffusion (extracellular)
   Pyridoxine [extracellular space] <-> Pyridoxine [periplasm]

76. Pyridoxal transport via diffusion (extracellular)
   Pyridoxal [extracellular space] <-> Pyridoxal [periplasm]

77. Pyruvate transport via diffusion (extracellular to periplasm)
   Pyruvate [extracellular space] <-> Pyruvate [periplasm]

78. Ribose 5-phosphate transport via diffusion (extracellular to periplasm)
   Alpha-D-Ribose 5-phosphate [extracellular space] <-> Alpha-D-Ribose 5-phosphate [periplasm]

79. Raffinose transport transport via diffusion extracellular to periplasm
   Raffinose [extracellular space] <-> Raffinose [periplasm]

80. Ribose transport via diffusion (extracellular to periplasm)
   D-Ribose [extracellular space] <-> D-Ribose [periplasm]

81. L-serine transport via diffusion (extracellular to periplasm)
   L-Serine [extracellular space] <-> L-Serine [periplasm]

82. Sulfate transport via diffusion (extracellular to periplasm)
   Sulfate [extracellular space] <-> Sulfate [periplasm]

83. Spermidine transport via diffusion (extracellular to periplasm)
   Spermidine [extracellular space] <-> Spermidine [periplasm]

84. Succinate transport via diffusion (extracellular to periplasm)
   Succinate [extracellular space] <-> Succinate [periplasm]

85. Sucrose transport transport via diffusion (extracellular to periplasm)
   Sucrose [extracellular space] <-> Sucrose [periplasm]

86. Thiocyanate transport via diffusion (extracellular to periplasm)
   Thiocyanate [extracellular space] <-> Thiocyanate [periplasm]

87. Tetrathionate transport via diffusion extracellular to periplasm
   Tetrathionate [extracellular space] <-> Tetrathionate [periplasm]

88. L-threonine transport via diffusion (extracellular to periplasm)
   L-Threonine [extracellular space] <-> L-Threonine [periplasm]

89. Trehalose transport via diffusion (extracellular to periplasm)
   Trehalose [extracellular space] <-> Trehalose [periplasm]

90. Uracil transport via diffusion (extracellular to periplasm)
   Uracil [extracellular space] <-> Uracil [periplasm]

91. Urea transport via diffusion (extracellular to periplasm)
   Urea [extracellular space] <-> Urea [periplasm]

92. D-xylose transport via diffusion (extracellular to periplasm)
   D-Xylose [extracellular space] <-> D-Xylose [periplasm]

93. L-xylulose transport via diffusion (extracellular to periplasm)
   L-Xylulose [extracellular space] <-> L-Xylulose [periplasm]

Subsystem: Transport, Outer Membrane Porin